One subsystem of v4.1.2 (Halion1/dFBA-Y.lipo), a genome-scale metabolic model of Yarrowia lipolytica: 42 reactions and 33 genes.

1. 4-hydroxy-L-threonine synthase, EC 4.2.3.1
   H2O + 4-(phosphonooxy)-L-threonine → phosphate + 4-hydroxy-L-threonine  (cytoplasm)
   Genes: YALI0F23221g
   Evidence: PMID 8082795
   KEGG R05086
   Note: Reaction included due to bidirectional BLAST with S. cerevisiae gene, added by getModelFromHomology

2. aspartate kinase, EC 2.7.2.4
   ATP + L-aspartate → 4-phospho-L-aspartate + ADP  (cytoplasm)
   Genes: YALI0D11704g
   Evidence: PMID 9315655
   KEGG R00480
   Note: Reaction included due to orthology and bidirectional BLAST with S. cerevisiae gene, added by getModelFromHomology

3. aspartate-semialdehyde dehydrogenase, EC 1.2.1.11
   4-phospho-L-aspartate + H+ + NADPH → L-aspartate 4-semialdehyde + NADP(+) + phosphate  (cytoplasm)
   Genes: YALI0D13596g
   Evidence: PMID 2570346
   KEGG R02291
   Note: Reaction included due to orthology and bidirectional BLAST with S. cerevisiae gene, added by getModelFromHomology

4. homoserine dehydrogenase (NADH), EC 1.1.1.3
   H+ + L-aspartate 4-semialdehyde + NADH → L-homoserine + NAD  (cytoplasm)
   Genes: YALI0D01089g
   Evidence: PMID 8500624, 11341914
   KEGG R01775
   Note: Reaction included due to orthology and bidirectional BLAST with S. cerevisiae gene, added by getModelFromHomology

5. homoserine kinase, EC 2.7.1.39
   ATP + L-homoserine → ADP + H+ + O-phospho-L-homoserine  (cytoplasm)
   Genes: YALI0F13453g
   Evidence: PMID 8973190
   KEGG R01771
   Note: Reaction included due to orthology and bidirectional BLAST with S. cerevisiae gene, added by getModelFromHomology

6. threonine synthase, EC 4.2.3.1
   H2O + O-phospho-L-homoserine → L-threonine + phosphate  (cytoplasm)
   Genes: YALI0F23221g
   Evidence: PMID 8082795
   KEGG R01466
   Note: Reaction included due to bidirectional BLAST with S. cerevisiae gene, added by getModelFromHomology

7. L-threonine deaminase, EC 4.3.1.17, 4.3.1.19
   L-threonine → 2-oxobutanoate + ammonium  (cytoplasm)
   Genes: YALI0E10307g
   Evidence: PMID 1628804
   Note: Reaction included due to bidirectional BLAST with S. cerevisiae gene, added by getModelFromHomology

8. threonine aldolase, EC 4.1.2.48
   L-threonine → acetaldehyde + L-glycine  (cytoplasm)
   Genes: YALI0A21417g
   Evidence: PMID 9151955
   KEGG R00751
   Note: Reaction included due to orthology and bidirectional BLAST with S. cerevisiae gene, added by getModelFromHomology

9. glycine hydroxymethyltransferase, EC 2.1.2.1
   L-serine + THF ⇌ 5,10-methylenetetrahydrofolate + H2O + L-glycine  (cytoplasm)
   Genes: YALI0D22484g or YALI0E16346g
   Evidence: PMID 8852837
   KEGG R00945

10. L-Serine:glyoxylate aminotransferase, EC 2.6.1.45
   glyoxylate + L-serine ⇌ L-glycine + hydroxypyruvate  (cytoplasm)
   Genes: YALI0E16643g
   Note: Reaction included from KEGG

11. L-Serine:pyruvate aminotransferase, EC 2.6.1.51
   L-serine + pyruvate ⇌ L-alanine + hydroxypyruvate  (cytoplasm)
   Genes: YALI0E16643g
   Note: Reaction included from KEGG

12. alanine glyoxylate aminotransferase, EC 2.6.1.44
   glyoxylate + L-alanine → L-glycine + pyruvate  (cytoplasm)
   Genes: YALI0E16643g
   KEGG R00369
   Note: Reaction included due to bidirectional BLAST with S. cerevisiae gene, added by getModelFromHomology

13. homoserine dehydrogenase (NADP), EC 1.1.1.3
   H+ + L-aspartate 4-semialdehyde + NADPH → L-homoserine + NADP(+)  (cytoplasm)
   Genes: YALI0D01089g
   Evidence: PMID 8500624
   KEGG R01775
   Note: Reaction included due to orthology and bidirectional BLAST with S. cerevisiae gene, added by getModelFromHomology

14. L-allo-threonine dehydrogenase, EC 1.1.1.381
   L-allothreonine + NADP(+) ⇌ H+ + L-2-amino-3-oxobutanoate + NADPH  (cytoplasm)
   Genes: YALI0C07414g
   Evidence: PMID 12535615
   Note: Reaction included due to orthology and bidirectional BLAST with S. cerevisiae gene, added by getModelFromHomology

15. L-serine dehydrogenase, EC 1.1.1.381
   L-serine + NADP(+) → H+ + L-alpha-formylglycine + NADPH  (cytoplasm)
   Genes: YALI0C07414g
   Evidence: PMID 12535615
   KEGG R06126
   Note: Reaction included due to orthology and bidirectional BLAST with S. cerevisiae gene, added by getModelFromHomology

16. diphosphoglyceromutase, EC 5.4.2.11
   1,3-bisphospho-D-glycerate ⇌ 2,3-bisphospho-D-glyceric acid + H+  (cytoplasm)
   Genes: YALI0B02728g
   Evidence: PMID 6313356
   KEGG R01662
   Note: Reaction included due to orthology and bidirectional BLAST with S. cerevisiae gene, added by getModelFromHomology

17. glycine hydroxymethyltransferase, EC 2.1.2.1
   L-serine + THF ⇌ 5,10-methylenetetrahydrofolate + H2O + L-glycine  (mitochondrion)
   Genes: YALI0D22484g or YALI0E16346g
   Evidence: PMID 22672422, 8852837
   KEGG R00945

18. 5-aminolevulinate synthase, EC 2.3.1.37
   H+ + L-glycine + succinyl-CoA → 5-aminolevulinate + carbon dioxide + coenzyme A  (mitochondrion)
   Genes: YALI0C06083g
   KEGG R00830
   Note: Reaction included due to orthology and bidirectional BLAST with S. cerevisiae gene, added by getModelFromHomology

19. glycine cleavage system, EC 1.4.4.2, 1.8.1.4, 2.1.2.10
   L-glycine + NAD + THF → 5,10-methylenetetrahydrofolate + ammonium + carbon dioxide + NADH  (mitochondrion)
   Genes: YALI0E00242g and YALI0F02849g and YALI0D20768g and YALI0A09856g
   Note: Reaction included due to orthology and bidirectional BLAST with S. cerevisiae gene, added by getModelFromHomology, manual curated grRules

20. glycine-cleavage complex (lipoamide), EC 1.4.4.2, 1.8.1.4, 2.1.2.10
   H+ + L-glycine + lipoamide → carbon dioxide + S(8)-aminomethyldihydrolipoamide  (mitochondrion)
   Genes: YALI0E00242g and YALI0F02849g and YALI0D20768g and YALI0A09856g
   Note: Reaction included due to orthology and bidirectional BLAST with S. cerevisiae gene, added by getModelFromHomology, manual curated grRules

21. glycine-cleavage system (lipoamide), EC 1.4.4.2, 1.8.1.4, 2.1.2.10
   S(8)-aminomethyldihydrolipoamide + THF → 5,10-methylenetetrahydrofolate + ammonium + dihydrolipoamide  (mitochondrion)
   Genes: YALI0E00242g and YALI0F02849g and YALI0D20768g and YALI0A09856g
   Note: Reaction included due to orthology and bidirectional BLAST with S. cerevisiae gene, added by getModelFromHomology, manual curated grRules

22. glycine-cleavage complex (lipoamide), EC 1.2.4.2, 1.4.4.2, 1.8.1.4, 2.1.2.10, 2.3.1.61
   dihydrolipoamide + NAD → H+ + lipoamide + NADH  (mitochondrion)
   Genes: YALI0E00242g and YALI0F02849g and YALI0D20768g and YALI0A09856g
   KEGG R01698
   Note: Reaction included due to orthology and bidirectional BLAST with S. cerevisiae gene, added by getModelFromHomology, manual curated grRules

23. oxoglutarate dehydrogenase (lipoamide), EC 1.2.4.2, 1.8.1.4, 2.3.1.61
   2-oxoglutarate + H+ + lipoamide → carbon dioxide + S(8)-succinyldihydrolipoamide  (mitochondrion)
   Genes: YALI0E16929g and YALI0D20768g and YALI0E33517g
   Evidence: PMID 10224250
   Note: Reaction included due to bidirectional BLAST with S. cerevisiae gene, added by getModelFromHomology

24. oxoglutarate dehydrogenase (dihydrolipoamide S-succinyltransferase), EC 1.2.4.2, 1.8.1.4, 2.3.1.61
   coenzyme A + S(8)-succinyldihydrolipoamide → dihydrolipoamide + succinyl-CoA  (mitochondrion)
   Genes: YALI0E16929g and YALI0D20768g and YALI0E33517g
   Evidence: PMID 2178788
   Note: Reaction included due to bidirectional BLAST with S. cerevisiae gene, added by getModelFromHomology

25. glycine-cleavage complex (lipoylprotein), EC 1.4.4.2, 1.8.1.4, 2.1.2.10
   H+ + L-glycine + lipoylprotein → carbon dioxide + S(8)-aminomethyldihydrolipoylprotein  (mitochondrion)
   Genes: YALI0E00242g and YALI0F02849g and YALI0D20768g and YALI0A09856g
   KEGG R03425
   Note: Reaction included due to orthology and bidirectional BLAST with S. cerevisiae gene, added by getModelFromHomology, manual curated grRules

26. glycine-cleavage complex (lipoylprotein), EC 1.4.4.2, 1.8.1.4, 2.1.2.10
   S(8)-aminomethyldihydrolipoylprotein + THF → 5,10-methylenetetrahydrofolate + ammonium + dihydrolipoylprotein  (mitochondrion)
   Genes: YALI0E00242g and YALI0F02849g and YALI0D20768g and YALI0A09856g
   Note: Reaction included due to orthology and bidirectional BLAST with S. cerevisiae gene, added by getModelFromHomology, manual curated grRules

27. glycine-cleavage complex (lipoylprotein), EC 1.4.4.2, 1.8.1.4, 2.1.2.10
   dihydrolipoylprotein + NAD → H+ + lipoylprotein + NADH  (mitochondrion)
   Genes: YALI0E00242g and YALI0F02849g and YALI0D20768g and YALI0A09856g
   KEGG R03815
   Note: Reaction included due to orthology and bidirectional BLAST with S. cerevisiae gene, added by getModelFromHomology, manual curated grRules

28. L-allo-threonine aldolase, EC 4.1.2.48
   L-allothreonine → acetaldehyde + L-glycine  (cytoplasm)
   Genes: YALI0A21417g
   Evidence: PMID 9151955
   KEGG R06171
   Note: Reaction included due to orthology and bidirectional BLAST with S. cerevisiae gene, added by getModelFromHomology

29. L-threonine deaminase, EC 4.3.1.19
   L-threonine → 2-oxobutanoate + ammonium  (mitochondrion)
   Genes: YALI0D02497g
   Evidence: PMID 3289762
   Note: Reaction included due to orthology and bidirectional BLAST with S. cerevisiae gene, added by getModelFromHomology

30. phosphoglycerate dehydrogenase, EC 1.1.1.399, 1.1.1.95
   3-phosphoglycerate + NAD → 3-phospho-hydroxypyruvate + H+ + NADH  (cytoplasm)
   Genes: YALI0F09966g
   Evidence: PMID 12525494
   KEGG R01513
   Note: Reaction included due to orthology and bidirectional BLAST with S. cerevisiae gene, added by getModelFromHomology

31. phosphoserine transaminase, EC 2.6.1.52
   3-phospho-hydroxypyruvate + L-glutamate → 2-oxoglutarate + 3-phospho-serine  (cytoplasm)
   Genes: YALI0F06468g
   Evidence: PMID 8017107
   KEGG R04173
   Note: Reaction included due to orthology and bidirectional BLAST with S. cerevisiae gene, added by getModelFromHomology

32. phosphoserine phosphatase (L-serine), EC 3.1.3.3
   3-phospho-serine + H2O → L-serine + phosphate  (cytoplasm)
   Genes: YALI0B20438g
   Evidence: PMID 1326413
   KEGG R00582
   Note: Reaction included due to orthology and bidirectional BLAST with S. cerevisiae gene, added by getModelFromHomology

33. cystathionine beta-synthase, EC 4.2.1.22
   L-homocysteine + L-serine → H2O + L-cystathionine  (cytoplasm)
   Genes: YALI0E09108g
   Evidence: PMID 10766767
   KEGG R01290
   Note: Reaction included due to orthology and bidirectional BLAST with S. cerevisiae gene, added by getModelFromHomology

34. cystathionine g-lyase, EC 4.4.1.1
   H2O + L-cystathionine → 2-oxobutanoate + ammonium + L-cysteine  (cytoplasm)
   Genes: YALI0D00605g or YALI0F05874g
   Evidence: PMID 1577698

35. O-succinylhomoserine lyase (L-cysteine), EC 4.4.1.1
   L-cysteine + O-succinyl-L-homoserine ⇌ H+ + L-cystathionine + succinate  (cytoplasm)
   Genes: YALI0D00605g or YALI0F05874g
   Evidence: PMID 8511969
   KEGG R03260

36. L-serine deaminase, EC 4.3.1.17, 4.3.1.19
   L-serine → ammonium + pyruvate  (cytoplasm)
   Genes: YALI0E10307g
   Evidence: PMID 2194168
   Note: Reaction included due to bidirectional BLAST with S. cerevisiae gene, added by getModelFromHomology

37. tryptophan synthase (indoleglycerol phosphate), EC 4.2.1.20
   1-C-(indol-3-yl)glycerol 3-phosphate + L-serine → glyceraldehyde 3-phosphate + H2O + L-tryptophan  (cytoplasm)
   Genes: YALI0F24893g
   Evidence: PMID 6342605
   Note: Reaction included due to orthology and bidirectional BLAST with S. cerevisiae gene, added by getModelFromHomology

38. serine racemase, EC 5.1.1.18
   L-serine ⇌ D-serine  (cytoplasm)
   Genes: YALI0B19360g
   Note: Reaction included from KEGG

39. phosphoglycerate mutase, EC 5.4.2.11
   3-phosphoglycerate ⇌ 2-phospho-D-glyceric acid  (cytoplasm)
   Genes: YALI0B02728g
   Evidence: PMID 3033435
   KEGG R01518
   Note: Reaction included due to orthology and bidirectional BLAST with S. cerevisiae gene, added by getModelFromHomology

40. pyruvate dehydrogenase, EC 1.2.4.1, 1.8.1.4, 2.3.1.12
   coenzyme A + NAD + pyruvate → acetyl-CoA + carbon dioxide + NADH  (mitochondrion)
   Genes: YALI0E27005g and YALI0F20702g and YALI0D20768g and YALI0B09845g and YALI0D23683g
   Evidence: PMID 8433986
   KEGG R00209
   Note: Reaction included due to orthology and bidirectional BLAST with S. cerevisiae gene, added by getModelFromHomology, manual curated grRules

41. tetrahydrofolate aminomethyltransferase, EC 1.4.4.2, 1.8.1.4, 2.1.2.10
   5,10-methenyl-THF + H2O → 5-formyltetrahydrofolic acid + H+  (mitochondrion)
   Genes: YALI0E00242g and YALI0F02849g and YALI0D20768g and YALI0A09856g
   Note: Reaction included due to orthology and bidirectional BLAST with S. cerevisiae gene, added by getModelFromHomology, manual curated grRules

42. sedoheptulose bisphosphatase, EC 3.1.3.37
   sedoheptulose 1,7-bisphosphate → phosphate + sedoheptulose 7-phosphate  (cytoplasm)
   Genes: YALI0D09229g
   Evidence: PMID 21663798, 22672422
   KEGG R01845
   Note: Reaction included due to orthology and bidirectional BLAST with S. cerevisiae gene, added by getModelFromHomology

Subsystem: Glycine, serine and threonine metabolism